Valine, leucine, and isoleucine metabolism in Providencia stuartii ATCC 25827
Subsystem of AGORA2 Providencia stuartii ATCC 25827, a genome-scale metabolic model of Providencia stuartii ATCC 25827, version 2.01. It holds 27 reactions and 30 genes.
Reactions are grouped by the subsystem they have in other AGORA2 strains.

- 2 2-methylbutanoyl-CoA(4-) + O2 => 2 2-methylcrotonoyl-CoA(4-) + 2 H2O in the cytoplasm. (S)-2-methylbutanoyl-CoA:oxygen 2,3-oxidoreductase (EC 1.3.8.1), encoded by 471874.6.peg.2902 or 471874.6.peg.3675.
- (R)-2,3-Dihydroxy-3-methylbutanoate => 3-methyl-2-oxobutanoate + H2O in the cytoplasm. dihydroxy-acid dehydratase (2,3-dihydroxy-3-methylbutanoate) (EC 4.2.1.9), encoded by 471874.6.15.peg.
- 3-Carboxy-3-hydroxy-4-methylpentanoate + CoA + H+ <=> 3-methyl-2-oxobutanoate + Acetyl-CoA + H2O in the cytoplasm. 3-methyl-2-oxobutanoate synthase (EC 2.3.3.13, 4.1.3.12), encoded by 471874.6.2534.peg.
- 2-Oxoglutarate + L-valine <=> 3-methyl-2-oxobutanoate + L-glutamate in the cytoplasm. Valine Transaminase (EC 2.6.1.42, 2.6.1.6), encoded by 471874.6.14_18.peg.
- Pyruvate + L-valine <=> 3-methyl-2-oxobutanoate + L-alanine in the cytoplasm. Valine-pyruvate aminotransferase, reversible (EC 2.6.1.66), encoded by 471874.6.3029.peg.
- 2-Oxoglutarate + L-isoleucine <=> 3-methyl-2-oxopentanoate + L-glutamate in the cytoplasm. Isoleucine Transaminase (EC 2.6.1.42), encoded by 471874.6.14_18.peg.
- 2-Oxoglutarate + L-leucine <=> 4-methyl-2-oxopentanoate + L-glutamate in the cytoplasm. Leucine Transaminase (EC 2.6.1.42, 2.6.1.6, 2.6.1.67), encoded by 471874.6.14_18.peg.
- 3-hydroxy-2-methylpropanoate + NAD+ => 2-methyl-3-oxopropanoate + H+ + NADH in the cytoplasm. 3 hydroxyisobutyrate dehydrogenase (EC 1.1.1.31), encoded by 471874.6.peg.2307 or 471874.6.peg.3373.
- 2-methyl-3-oxopropanoate + CoA + NAD+ => CO2 + NADH + Propanoyl-CoA in the cytoplasm. methylmalonate-semialdehyde dehydrogenase (EC 1.2.1.27), encoded by 471874.6.peg.2579.
- D-erythro-3-Methylmalate + NAD+ => 2-Oxobutanoate + CO2 + NADH in the cytoplasm. (2R,3S)-3-methylmalate:NAD+ oxidoreductase, encoded by 471874.6.2535.peg.
- 2-Oxobutanoate + Hydroxy ethyl Thiamin diphosphate <=> (S)-2-Aceto-2-hydroxybutanoate + Thiamine diphosphate in the cytoplasm. (S)-2-Aceto-2-hydroxybutanoate pyruvate-lyase (carboxylating) (EC 2.2.1.6), encoded by 471874.6.12_6.peg or 471874.6.13_7.peg or 471874.6.2530_7.peg or 471874.6.2531_6.peg or 471874.6.3276_7.peg or 471874.6.3277_6.peg.
- (S)-2-Aceto-2-hydroxybutanoate <=> (R)-3-Hydroxy-3-methyl-2-oxopentanoate in the cytoplasm. (S)-2-Aceto-2-hydroxybutanoate isomerase (EC 1.1.1.86, 5.4.99.3), encoded by 471874.6.peg.18.
- (R)-2,3-Dihydroxy-3-methylpentanoate + NADP+ <=> (R)-3-Hydroxy-3-methyl-2-oxopentanoate + H+ + NADPH in the cytoplasm. (R)-2,3-Dihydroxy-3-methylpentanoate:NADP+ oxidoreductase (EC 1.1.1.86), encoded by 471874.6.peg.18.
- (S)-2-Aceto-2-hydroxybutanoate + H+ + NADPH <=> (R)-2,3-Dihydroxy-3-methylpentanoate + NADP+ in the cytoplasm. ketol-acid reductoisomerase (2-Acetolactate) (EC 1.1.1.86), encoded by 471874.6.18.peg.
- (R)-2,3-Dihydroxy-3-methylpentanoate => 3-methyl-2-oxopentanoate + H2O in the cytoplasm. Dihydroxy-acid dehydratase (2,3-dihydroxy-3-methylpentanoate) (EC 4.2.1.9), encoded by 471874.6.15.peg.
- H+ + Pyruvate + Thiamine diphosphate => CO2 + Hydroxy ethyl Thiamin diphosphate in the cytoplasm. pyruvatethiamin diphosphate acetaldehydetransferase (EC 2.2.1.6), encoded by (471874.6.peg.12 and 471874.6.peg.13) or (471874.6.peg.2530 and 471874.6.peg.2531) or (471874.6.peg.3276 and 471874.6.peg.3277).
- (S)-2-Acetolactate + Thiamine diphosphate <=> Hydroxy ethyl Thiamin diphosphate + Pyruvate in the cytoplasm. 2-Acetolactate pyruvate-lyase (carboxylating) (EC 2.2.1.6), encoded by 471874.6.12_6.peg or 471874.6.13_7.peg or 471874.6.2530_7.peg or 471874.6.2531_6.peg or 471874.6.3276_7.peg or 471874.6.3277_6.peg.
- S-Acetyldihydrolipoamide + Thiamine diphosphate => Hydroxy ethyl Thiamin diphosphate + lipoamide in the cytoplasm. Lipoamide synthase (EC 1.2.4.1), encoded by 471874.6.peg.2499.
- 3-Carboxy-2-hydroxy-4-methylpentanoate + NAD+ <=> 3-Carboxy-4-methyl-2-oxopentanoate + H+ + NADH in the cytoplasm. 3-isopropylmalate dehydrogenase (EC 1.1.1.85), encoded by 471874.6.2535.peg.
- 3-Carboxy-4-methyl-2-oxopentanoate + H+ => 4-methyl-2-oxopentanoate + CO2 in the cytoplasm. 2-Oxo-4-methyl-3-carboxypentanoate decarboxylation (EC 1.1.1.85), no gene assigned.
- 3-Carboxy-2-hydroxy-4-methylpentanoate <=> 2-Isopropylmaleate + H2O in the cytoplasm. 3-isopropylmalate dehydratase (EC 4.2.1.33), encoded by 471874.6.2536_15.peg or 471874.6.2537_16.peg.
- 2-Isopropylmaleate + H2O <=> 3-Carboxy-3-hydroxy-4-methylpentanoate in the cytoplasm. 2-isopropylmalate hydratase (EC 4.2.1.33), encoded by 471874.6.2536_15.peg or 471874.6.2537_16.peg.
- (R)-2,3-Dihydroxy-3-methylbutanoate + NADP+ <=> (S)-2-Acetolactate + H+ + NADPH in the cytoplasm. ketol-acid reductoisomerase (2,3-dihydroxy-3-methylbutanoate) (EC 1.1.1.86), encoded by 471874.6.18.peg.
- (S)-2-Acetolactate <=> 2-Oxo-3-hydroxyisovalerate in the cytoplasm. (S)-2-Acetolactate isomerase (EC 5.4.99.3, 1.1.1.86), encoded by 471874.6.18.peg.
- (R)-2,3-Dihydroxy-3-methylbutanoate + NADP+ <=> 2-Oxo-3-hydroxyisovalerate + H+ + NADPH in the cytoplasm. ketol-acid reductoisomerase (2,3-dihydroxy-3-methylbutanoate) (EC 1.1.1.86), encoded by 471874.6.18.peg.
- 2-methylacetoacetyl-CoA(4-) + CoA => Acetyl-CoA + Propanoyl-CoA in the cytoplasm. 2-Methylacetyl-CoA thiolase (EC 2.3.1.16), encoded by 471874.6.peg.2308 or 471874.6.peg.2953 or 471874.6.peg.3372.
- CoA + 3-oxopropanoate + NAD+ => Acetyl-CoA + CO2 + NADH in the cytoplasm. methylmalonate-semialdehyde dehydrogenase (malonic semialdehyde) (EC 1.2.1.27), encoded by 471874.6.peg.2579.